SRR9220267.asm1 (Gibbons-Lab/2021_microbiome_course_data): Glutamate metabolism
Organism: an organism or community that the file does not name
9 reactions and 20 genes.
The model file names no subsystems; reactions are grouped by the subsystem or pathway that their identifiers have in BiGG, VMH, KEGG or MetaCyc, so a group may be only a fragment of its pathway.

reaction | equation | compartment | EC | gene rule | PMID
GLUNpp: Glutaminase | L-Glutamine + H2O -> L-Glutamate + Ammonium | periplasm | 1.4.1.13, 1.4.7.1, 3.5.1.2, 3.5.1.38, 4.3.3.6, 6.3.4.2, 6.3.5.2, 6.3.5.4, 6.3.5.5 | k141_106_75 or k141_21_13 | -
UDPACGLP: UDP N acetylglucosamine diphosphorylase | N-Acetyl-D-glucosamine 1-phosphate + H+ + UTP <-> Diphosphate + UDP-N-acetyl-D-galactosamine | cytosol | 2.7.7.23 | k141_256_17 | -
GLNS: Glutamine synthetase | ATP + L-Glutamate + Ammonium -> ADP + L-Glutamine + H+ + Phosphate | cytosol | 6.3.1.2 | k141_265_29 or k141_268_48 | -
GLUN: Glutaminase | L-Glutamine + H2O -> L-Glutamate + Ammonium | cytosol | 1.4.1.13, 1.4.7.1, 3.5.1.2, 3.5.1.38, 4.3.3.6, 6.3.4.2, 6.3.5.2, 6.3.5.4, 6.3.5.5 | k141_106_119 or k141_162_51 or k141_162_9 or k141_21_13 or k141_250_32 or k141_302_78 or k141_302_79 or k141_93_15 | -
GLUDC: Glutamate Decarboxylase | L-Glutamate + H+ -> 4-Aminobutanoate + CO2 | cytosol | 4.1.1.15 | k141_148_1 or k141_21_32 | -
GLUDxi: Glutamate dehydrogenase  NAD | L-Glutamate + H2O + Nicotinamide adenine dinucleotide <-> 2-Oxoglutarate + H+ + Nicotinamide adenine dinucleotide - reduced + Ammonium | cytosol | 1.4.1.2, 1.4.1.3, 1.4.1.4 | k141_106_70 | -
GLUDy: Glutamate dehydrogenase (NADP) | L-Glutamate + H2O + Nicotinamide adenine dinucleotide phosphate <-> 2-Oxoglutarate + H+ + Nicotinamide adenine dinucleotide phosphate - reduced + Ammonium | cytosol | 1.4.1.13, 1.4.1.3, 1.4.1.4 | k141_106_70 or (k141_68_10 and k141_68_11) | -
GLUSx: Glutamate synthase  NADH2 | 2-Oxoglutarate + L-Glutamine + H+ + Nicotinamide adenine dinucleotide - reduced -> 2 L-Glutamate + Nicotinamide adenine dinucleotide | cytosol | 1.4.1.14 | k141_162_9 or k141_264_60 or k141_68_11 or (k141_68_10 and k141_68_11) or (k141_180_28 and k141_68_11 and k141_69_52) | -
GLUSy: Glutamate synthase (NADPH) | 2-Oxoglutarate + L-Glutamine + H+ + Nicotinamide adenine dinucleotide phosphate - reduced -> 2 L-Glutamate + Nicotinamide adenine dinucleotide phosphate | cytosol | 1.4.1.13 | k141_162_9 or k141_264_60 or k141_68_10 or k141_68_11 or (k141_68_10 and k141_68_11) | -